One subsystem of 28131.7 (emmamglass/PATHGENN), a genome-scale metabolic model of Prevotella intermedia: 9 reactions and 4 genes.
The model file names no subsystems; reactions are grouped by the subsystem or pathway that their identifiers have in BiGG, VMH, KEGG or MetaCyc, so a group may be only a fragment of its pathway.
Identifiers like don:BSK21_08400 are KEGG genes, often of other species, which seem to stand in for this genome's matching genes.

- Propionyl-CoA + ATP + H2CO3 => D-methylmalonyl-CoA + ADP + Phosphate + H+ in the cytosol. Propionyl-Coa Carboxylase (EC 6.4.1.3), encoded by don:BSK21_08400.
- Isovaleryl-CoA + FAD <=> Dimethylacryloyl-CoA + FADH2 in the cytosol. Isovaleryl-Coa Dehydrogenase (EC 1.3.8.4, 1.3.99.10, 1.3.99.3), encoded by lbj:LBJ_1648.
- L-Valine + 2-Oxoglutarate <=> 3-Methyl-2-oxobutanoate + L-Glutamate in the cytosol. Valine Transaminase (EC 2.6.1.42, 2.6.1.6), encoded by pit:PIN17_A1339.
- L-Isoleucine + 2-Oxoglutarate <=> 3MOP + L-Glutamate in the cytosol. Isoleucine Transaminase (EC 2.6.1.42), encoded by pit:PIN17_A1339.
- L-Leucine + 2-Oxoglutarate <=> 4MOP + L-Glutamate in the cytosol. BRANCHED-CHAINAMINOTRANSFERLEU-RXN (EC 2.6.1.42, 2.6.1.6, 2.6.1.67), encoded by pit:PIN17_A1339.
- TPP + H+ + 4MOP <=> 3-Methyl-1-hydroxybutyl-TPP + CO2 in the cytosol. 3-methyl-2-oxobutanoate dehydrogenase, 4-Methyl-2-oxopentanoate transforming (EC 1.2.4.4), encoded by stq:Spith_2022.
- TPP + H+ + 3MOP <=> 2-Methyl-1-hydroxybutyl-TPP + CO2 in the cytosol. 3-methyl-2-oxobutanoate dehydrogenase, 3-Methyl-2-oxopentanoate transforming (EC 1.2.4.4), encoded by stq:Spith_2022.
- TPP + H+ + 3-Methyl-2-oxobutanoate <=> CO2 + 2-Methyl-1-hydroxypropyl-TPP in the cytosol. 3-methyl-2-oxobutanoate dehydrogenase (EC 1.2.4.4), encoded by stq:Spith_2022.
- 2-Methyl-1-hydroxypropyl-TPP + Lipoamide <=> TPP + S-(2-Methylpropionyl)-dihydrolipoamide in the cytosol. 3-methyl-2-oxobutanoate dehydrogenase, 2-Methyl-1-hydroxypropyl-ThPP transforming (EC 1.2.4.4), encoded by stq:Spith_2022.

Genes: don:BSK21_08400, lbj:LBJ_1648, pit:PIN17_A1339, stq:Spith_2022

Subsystem: Valine, leucine and isoleucine degradation